BmicrotiRI (maureencarey/paradigm): Energy Metabolism
Organism: an organism or community that the file does not name
6 reactions and 5 genes.
The model file names no subsystems; reactions are grouped by the subsystem or pathway that their identifiers have in BiGG, VMH, KEGG or MetaCyc, so a group may be only a fragment of its pathway.

1. ATP synthase (10 protons for three ATP)
   3 ADP [cytoplasm] + 10 H+ [extracellular] + 3 Phosphate [cytoplasm] → 3 ATP [cytoplasm] + 3 H2O [cytoplasm] + 7 H+ [cytoplasm]
   Genes: BMR1_02g01245-t32_1-p1 and BmR1_04g05605-t32_1-p1

2. NADH dehydrogenase
   3 H+ [cytoplasm] + Nicotinamide adenine dinucleotide - reduced [cytoplasm] + Ubiquinone [cytoplasm] → 2 H+ [extracellular] + Nicotinamide adenine dinucleotide [cytoplasm] + Ubiquinol [cytoplasm]
   Genes: BMR1_02g01860-t32_1-p1

3. Ferredoxin NADPH linked hydrogenase
   Ferredoxin (oxidized form 4:2) + 2 Hydrogen + Nicotinamide adenine dinucleotide phosphate → Ferredoxin (reduced form 4:2) + 3 H+ + Nicotinamide adenine dinucleotide phosphate - reduced  (cytoplasm)
   Genes: BMR1_02g01860-t32_1-p1

4. Ferredoxin NADH linked hydrogenase
   Ferredoxin (reduced form 4:2) + 3 H+ + Nicotinamide adenine dinucleotide - reduced → Ferredoxin (oxidized form 4:2) + 2 Hydrogen + Nicotinamide adenine dinucleotide  (cytoplasm)
   Genes: BMR1_02g01860-t32_1-p1

5. Cytochrome-c oxidase (2 protons translocated) periplasm, EC 1.9.3.1
   2 Ferrocytochrome C [cytoplasm] + 4 H+ [cytoplasm] + 0.5 O2 [cytoplasm] → 2 Ferricytochrome c [cytoplasm] + H2O [cytoplasm] + 2 H+ [extracellular]
   Genes: BmR1_mt00005-t36_1-p1

6. Menaquinone cytochrome oxidoreductase (periplasmic) 3 proton translocated / 2e-
   2 Ferricytochrome c [cytoplasm] + H+ [cytoplasm] + Menaquinol 8 [cytoplasm] → 2 Ferrocytochrome C [cytoplasm] + 3 H+ [extracellular] + Menaquinone 8 [cytoplasm]
   Genes: BmR1_04g09325-t32_1-p1

Genes: BMR1_02g01860-t32_1-p1, BMR1_02g01245-t32_1-p1, BmR1_04g05605-t32_1-p1, BmR1_mt00005-t36_1-p1, BmR1_04g09325-t32_1-p1